A KEGG organism pathway
Organism: Marinobacter sp. CP1 (Prokaryotes > Bacteria > other Gammaproteobacteria > Marinobacter)
Genes are placed on KEGG's reference pathway by orthology. The organism may not use every step.
Only part of this genome's gene assignments is listed here.

Reactions
- 1-Hydroxymethylnaphthalene => 1-Naphthaldehyde. 1-Hydroxymethylnaphthalene + NAD+ <=> 1-Naphthaldehyde + NADH + H+ (R06917, EC 1.1.1.1). Catalysed by S-(hydroxymethyl)glutathione dehydrogenase / alcohol dehydrogenase: ACP86_10755; alcohol dehydrogenase, propanol-preferring: ACP86_19570.
- (2-Naphthyl)methanol => 2-Naphthaldehyde. (2-Naphthyl)methanol + NAD+ <=> 2-Naphthaldehyde + NADH + H+ (R06927, EC 1.1.1.1). Catalysed by S-(hydroxymethyl)glutathione dehydrogenase / alcohol dehydrogenase: ACP86_10755; alcohol dehydrogenase, propanol-preferring: ACP86_19570.

This pathway is Naphthalene degradation - Marinobacter sp. CP1.
KEGG pathway mari00626
Class: Metabolism > Xenobiotics biodegradation and metabolism
